One subsystem of AGORA2 Escherichia coli p0305293 10, a genome-scale metabolic model of Escherichia coli p0305293 10, version 2.01: 11 reactions and 18 genes.

1. glutamate racemase, EC 5.1.1.3
   D-Glutamate <=> L-glutamate  (cytosol)
   Genes: 1116098.3.4614.peg

2. 4-aminobutyrate transaminase, EC 2.6.1.19
   4-Aminobutanoate + 2-Oxoglutarate <=> L-glutamate + Succinic semialdehyde  (cytosol)
   Genes: ECP030529310_RS15285 or ECP030529310_RS09185

3. L-Alanine Transaminase, EC 2.6.1.2
   2-Oxoglutarate + L-alanine <=> L-glutamate + Pyruvate  (cytosol)
   Genes: 1116098.3.2859.peg

4. Glutamine Synthetase, EC 6.3.1.2
   ATP + L-glutamate + Ammonium => ADP + L-glutamine + H+ + phosphate  (cytosol)
   Genes: 1116098.3.4503_18.peg

5. glutaminase, EC 1.4.1.13, 1.4.7.1, 3.5.1.2, 3.5.1.38, 4.3.3.6, 6.3.4.2, 6.3.5.2, 6.3.5.4, 6.3.5.5
   L-glutamine + H2O => L-glutamate + Ammonium  (cytosol)
   Genes: 1116098.3.2038.peg or 1116098.3.896.peg

6. Glutamate Decarboxylase, EC 4.1.1.15
   L-glutamate + H+ => 4-Aminobutanoate + CO2  (cytosol)
   Genes: ECP030529310_RS14660 or ECP030529310_RS04665

7. glutamate dehydrogenase (NADP), EC 1.4.1.4
   L-glutamate + H2O + NADP+ <=> 2-Oxoglutarate + H+ + NADPH + Ammonium  (cytosol)
   Genes: 1116098.3.2318_8.peg

8. L-Glutamate:NADP+ oxidoreductase (transaminating), EC 1.4.1.13
   2 L-glutamate + NADP+ <=> 2-Oxoglutarate + L-glutamine + H+ + NADPH  (cytosol)
   Genes: ECP030529310_RS06005 and (ECP030529310_RS09295 or ECP030529310_RS06000)

9. glutamate synthase (NADH2), EC 1.4.1.13
   2-Oxoglutarate + L-glutamine + H+ + NADH => 2 L-glutamate + NAD+  (cytosol)
   Genes: 1116098.3.3011_2.peg or 1116098.3.3449_2.peg or 1116098.3.3877_1.peg or 1116098.3.3878_2.peg

10. 1-pyrroline-5-carboxylate dehydrogenase, EC 1.5.1.12
   1-Pyrroline-5-carboxylate + 2 H2O + NAD+ => L-glutamate + H+ + NADH  (cytosol)
   Genes: ECP030529310_RS17020

11. 1-pyrroline-5-carboxylate dehydrogenase, EC 1.5.1.12
   L-Glutamate 5-semialdehyde + H2O + NAD+ => L-glutamate + 2 H+ + NADH  (cytosol)
   Genes: ECP030529310_RS17020

Genes: ECP030529310_RS15285, ECP030529310_RS09185, 1116098.3.2859.peg, 1116098.3.4503_18.peg, ECP030529310_RS14660, ECP030529310_RS04665, 1116098.3.2318_8.peg, 1116098.3.2038.peg, 1116098.3.896.peg, ECP030529310_RS06005, ECP030529310_RS09295, ECP030529310_RS06000, 1116098.3.4614.peg, 1116098.3.3011_2.peg, 1116098.3.3449_2.peg, 1116098.3.3877_1.peg, 1116098.3.3878_2.peg, ECP030529310_RS17020

Subsystem: Glutamate metabolism